modelKMX_COL (edkerk/pcSecYeastSpecies): Reactions with no subsystem (part 45 of 107)
Organism: an organism or community that the file does not name
17128 reactions and 738 genes.

reaction | equation | compartment | EC | gene rule | PMID
r_KLMA_60296_SP_degradation | 27 ATP + 27 H2O + KLMA 60296 sp → 27 H+ + 27 ADP + 27 phosphate + L-glycine + 3 L-serine + L-glutamate + L-aspartate + 2 L-alanine + L-asparagine + 2 L-arginine + L-threonine + L-methionine + L-leucine + 2 L-valine + 2 L-isoleucine + L-lysine + L-proline + L-tyrosine | cytoplasm | - | - | -
r_KLMA_70031_SP_degradation | 27 ATP + 27 H2O + KLMA 70031 sp → 27 H+ + 27 ADP + 27 phosphate + L-glycine + L-serine + L-glutamine + L-aspartate + 2 L-alanine + 3 L-asparagine + L-arginine + L-methionine + 4 L-leucine + L-valine + 3 L-lysine + L-histidine + L-tyrosine | cytoplasm | - | - | -
r_KLMA_70049_SP_degradation | 27 ATP + 27 H2O + KLMA 70049 sp → 27 H+ + 27 ADP + 27 phosphate + 4 L-serine + 2 L-glutamine + 2 L-alanine + L-arginine + 2 L-threonine + L-cysteine + L-methionine + 3 L-leucine + L-valine + L-histidine + 3 L-phenylalanine | cytoplasm | - | - | -
r_KLMA_70054_subunit_degradation | 265 ATP + 265 H2O + KLMA 70054 subunit → 265 H+ + 265 ADP + 265 phosphate + 15 L-glycine + 16 L-serine + 13 L-glutamate + 8 L-glutamine + 17 L-aspartate + 9 L-alanine + 11 L-asparagine + 6 L-arginine + 18 L-threonine + 3 L-cysteine + 2 L-tryptophan + 3 L-methionine + 18 L-leucine + 15 L-valine + 15 L-isoleucine + 18 L-lysine + L-proline + L-histidine + 9 L-phenylalanine + 7 L-tyrosine | cytoplasm | - | - | -
r_KLMA_70091_SP_degradation | 27 ATP + 27 H2O + KLMA 70091 sp → 27 H+ + 27 ADP + 27 phosphate + L-glycine + 2 L-serine + L-aspartate + 2 L-alanine + L-asparagine + L-arginine + L-methionine + 4 L-leucine + 6 L-isoleucine + L-histidine + L-phenylalanine | cytoplasm | - | - | -
r_KLMA_70117_SP_degradation | 27 ATP + 27 H2O + KLMA 70117 sp → 27 H+ + 27 ADP + 27 phosphate + L-glycine + 3 L-serine + L-glutamine + 2 L-arginine + 2 L-methionine + 3 L-leucine + 4 L-valine + L-isoleucine + 2 L-lysine + L-histidine + L-phenylalanine | cytoplasm | - | - | -
r_KLMA_70241_SP_degradation | 27 ATP + 27 H2O + KLMA 70241 sp → 27 H+ + 27 ADP + 27 phosphate + 2 L-glycine + 2 L-aspartate + L-alanine + 2 L-asparagine + L-threonine + L-methionine + 2 L-leucine + 2 L-valine + L-isoleucine + 4 L-lysine + 2 L-proline + L-phenylalanine | cytoplasm | - | - | -
r_KLMA_70367_SP_degradation | 27 ATP + 27 H2O + KLMA 70367 sp → 27 H+ + 27 ADP + 27 phosphate + 3 L-serine + L-glutamine + L-alanine + L-arginine + L-threonine + L-methionine + 4 L-leucine + 6 L-valine + 3 L-phenylalanine | cytoplasm | - | - | -
r_KLMA_70378_SP_degradation | 27 ATP + 27 H2O + KLMA 70378 sp → 27 H+ + 27 ADP + 27 phosphate + 2 L-serine + 2 L-alanine + 3 L-arginine + 2 L-methionine + 3 L-leucine + 3 L-valine + L-isoleucine + L-lysine + L-proline + 2 L-phenylalanine + L-tyrosine | cytoplasm | - | - | -
r_KLMA_80067_SP_degradation | 27 ATP + 27 H2O + KLMA 80067 sp → 27 H+ + 27 ADP + 27 phosphate + L-glycine + L-serine + L-glutamate + 2 L-glutamine + 3 L-aspartate + L-alanine + L-arginine + L-methionine + 3 L-leucine + 2 L-valine + L-isoleucine + L-proline + L-histidine + 2 L-phenylalanine | cytoplasm | - | - | -
r_KLMA_80362_SP_degradation | 27 ATP + 27 H2O + KLMA 80362 sp → 27 H+ + 27 ADP + 27 phosphate + L-serine + L-glutamate + L-glutamine + 2 L-alanine + 4 L-asparagine + L-arginine + L-threonine + L-methionine + L-leucine + L-valine + 2 L-isoleucine + 3 L-lysine + L-proline + L-tyrosine | cytoplasm | - | - | -
KLMA_10022 folding into n | KLMA 10022 peptide → KLMA 10022 folding | nucleus | - | - | -
Mach_Ribosome_Assembly_Factors_complex_formation | KLMA 20459 folding [cytoplasm] + KLMA 80367 folding [cytoplasm] + KLMA 60146 folding [cytoplasm] + KLMA 40422 folding [nucleus] + KLMA 40274 folding [cytoplasm] + KLMA 40503 folding [nucleus] + KLMA 20508 folding [nucleus] + KLMA 30479 folding [nucleus] + KLMA 40579 folding [nucleus] + KLMA 50356 folding [nucleus] + KLMA 10349 folding [nucleus] + KLMA 80126 folding [nucleus] + KLMA 80030 folding [nucleus] + KLMA 50424 folding [nucleus] + KLMA 40522 folding [nucleus] + KLMA 60122 folding [nucleus] + KLMA 50085 folding [nucleus] + KLMA 20147 folding [nucleus] + KLMA 20662 folding [nucleus] + KLMA 20126 folding [nucleus] + KLMA 20159 folding [nucleus] + KLMA 40228 folding [nucleus] + KLMA 10719 folding [cytoplasm] + KLMA 60153 folding [nucleus] + KLMA 10595 folding [cytoplasm] + KLMA 30549 folding [nucleus] + KLMA 50466 folding [cytoplasm] + KLMA 50616 folding [cytoplasm] + KLMA 70449 folding [nucleus] + KLMA 10031 folding [nucleus] + KLMA 30222 folding [nucleus] + KLMA 10721 folding [nucleus] + KLMA 30507 folding [nucleus] + KLMA 50208 folding [nucleus] + KLMA 50186 folding [nucleus] + KLMA 30219 folding [cytoplasm] + KLMA 10334 folding [nucleus] + KLMA 70238 folding [nucleus] + KLMA 70197 folding [nucleus] + KLMA 20128 folding [nucleus] + KLMA 30083 folding [nucleus] + KLMA 70290 folding [nucleus] + KLMA 10063 folding [nucleus] + KLMA 50291 folding [nucleus] + KLMA 10302 folding [nucleus] + KLMA 30548 folding [nucleus] + KLMA 30656 folding [nucleus] + KLMA 70284 folding [nucleus] + KLMA 60172 folding [nucleus] + KLMA 40328 folding [nucleus] + KLMA 60197 folding [nucleus] + KLMA 10418 folding [nucleus] + KLMA 40243 folding [nucleus] + KLMA 30307 folding [nucleus] + KLMA 10503 folding [cytoplasm] + KLMA 20482 folding [cytoplasm] + KLMA 80081 folding [cytoplasm] + KLMA 20437 folding [nucleus] + KLMA 40500 folding [nucleus] + KLMA 20760 folding [cytoplasm] + KLMA 20302 folding [nucleus] + KLMA 50072 folding [cytoplasm] + KLMA 70070 folding [cytoplasm] + KLMA 10262 folding [nucleus] + KLMA 20373 folding [nucleus] + KLMA 70380 folding [nucleus] + KLMA 80194 folding [nucleus] + KLMA 30493 folding [cytoplasm] + KLMA 80272 folding [nucleus] + KLMA 40619 folding [nucleus] + KLMA 80023 folding [nucleus] + KLMA 50378 folding [nucleus] + KLMA 30382 folding [nucleus] + KLMA 70414 folding [nucleus] + KLMA 20233 folding [nucleus] + KLMA 70417 folding [nucleus] + KLMA 20630 folding [nucleus] + KLMA 50445 folding [nucleus] + KLMA 20738 folding [nucleus] + KLMA 20320 folding [nucleus] + KLMA 50311 folding [nucleus] + KLMA 20192 folding [nucleus] + KLMA 60396 folding [nucleus] + KLMA 80170 folding [nucleus] + KLMA 40431 folding [nucleus] + KLMA 50385 folding [nucleus] + KLMA 60232 folding [nucleus] + KLMA 70235 folding [nucleus] + KLMA 20359 folding [nucleus] + KLMA 10199 folding [cytoplasm] + KLMA 40012 folding [nucleus] + KLMA 10791 folding [nucleus] + KLMA 70282 folding [nucleus] + KLMA 20683 folding [nucleus] + KLMA 50045 folding [nucleus] + KLMA 40432 folding [cytoplasm] + KLMA 40546 folding [nucleus] + KLMA 10275 folding [cytoplasm] + KLMA 20810 folding [cytoplasm] + KLMA 50057 folding [nucleus] + KLMA 40530 folding [cytoplasm] + KLMA 30060 folding [cytoplasm] + KLMA 50430 folding [nucleus] + KLMA 20682 folding [nucleus] + KLMA 30457 folding [cytoplasm] + KLMA 40168 folding [nucleus] + KLMA 30393 folding [nucleus] + KLMA 70362 folding [nucleus] + KLMA 50119 folding [nucleus] + KLMA 40369 folding [nucleus] + KLMA 70419 folding [cytoplasm] + KLMA 20409 folding [cytoplasm] + KLMA 70445 folding [nucleus] + KLMA 70415 folding [nucleus] + KLMA 10022 folding [nucleus] + KLMA 50618 folding [cytoplasm] + KLMA 20739 folding [nucleus] + KLMA 30190 folding [nucleus] + KLMA 40375 folding [nucleus] + KLMA 60062 folding [nucleus] + KLMA 20693 folding [nucleus] + KLMA 10484 folding [nucleus] + KLMA 70047 folding [nucleus] + KLMA 40444 folding [cytoplasm] + KLMA 10526 folding [cytoplasm] + KLMA 40011 folding [nucleus] + KLMA 80399 folding [nucleus] + KLMA 40302 folding [nucleus] + KLMA 20411 folding [nucleus] + KLMA 10085 folding [nucleus] + KLMA 40072 folding [nucleus] + KLMA 10388 folding [nucleus] + KLMA 30229 folding [nucleus] + KLMA 50487 folding [nucleus] + KLMA 60179 folding [nucleus] + KLMA 10209 folding [nucleus] + KLMA 40430 folding [nucleus] + KLMA 20139 folding [nucleus] + KLMA 20398 folding [nucleus] + KLMA 30511 folding [nucleus] + KLMA 60235 folding [cytoplasm] + KLMA 60277 folding [nucleus] + KLMA 10694 folding [cytoplasm] + KLMA 50146 folding [cytoplasm] + KLMA 30262 folding [cytoplasm] + KLMA 20525 folding [cytoplasm] + KLMA 40251 folding [nucleus] + KLMA 20051 folding [nucleus] + KLMA 20478 folding [nucleus] + KLMA 10405 folding [nucleus] + KLMA 70039 folding [nucleus] + KLMA 60136 folding [nucleus] + KLMA 40555 folding [nucleus] + KLMA 20173 folding [nucleus] + KLMA 60025 folding [cytoplasm] + KLMA 40465 folding [cytoplasm] → Mach_Ribosome_Assembly_Factors_complex[c] [cytoplasm] | several | - | - | -
KLMA_10022 Misfolding | KLMA 10022 folding → KLMA 10022 misfolding | nucleus | - | - | -
KLMA_10022 Misfolding | KLMA 10022 misfolding → KLMA 10022 subunit | nucleus | - | - | -
KLMA_10031 folding into n | KLMA 10031 peptide → KLMA 10031 folding | nucleus | - | - | -
KLMA_10031 Misfolding | KLMA 10031 folding → KLMA 10031 misfolding | nucleus | - | - | -
KLMA_10031 Misfolding | KLMA 10031 misfolding → KLMA 10031 subunit | nucleus | - | - | -
KLMA 10063 M9 ERAD2B | KLMA_10063_M9_misf → KLMA_10063_M9_misf_G1 | endoplasmic reticulum | - | - | -
KLMA 10063 M9 GPImisfoldII | KLMA_10063_M9_misf_G3 → KLMA_10063_M9_misf_G4 | endoplasmic reticulum | - | - | -
KLMA_10063_M9_Survaliancecplx formation of misfoled protein_Yos9p_Hrd3p_Hrd1p_Usa1p_Der1p | KLMA_10063_M9_misf_G4 → KLMA_10063_M9_misf_G5 | endoplasmic reticulum | - | - | -
KLMA_10063_degradation_misfolding_c | KLMA 10063 misfolding → KLMA 10063 subunit | cytoplasm | - | - | -
r_KLMA_10063_subunit_degradation | 395 ATP + 395 H2O + KLMA 10063 subunit → 395 H+ + 395 ADP + 395 phosphate + 6 L-glycine + 22 L-serine + 28 L-glutamate + 18 L-glutamine + 13 L-aspartate + 8 L-alanine + 16 L-asparagine + 15 L-arginine + 10 L-threonine + 4 L-cysteine + 2 L-tryptophan + 11 L-methionine + 32 L-leucine + 24 L-valine + 10 L-isoleucine + 35 L-lysine + 14 L-proline + 11 L-histidine + 18 L-phenylalanine + 8 L-tyrosine | cytoplasm | - | - | -
KLMA 10063 M9 cycle accumulation | KLMA_10063_M9_misf → KLMA_10063_M9_misf2 | endoplasmic reticulum | - | - | -
KLMA 10063 M8 GLNG Golgi N linked glycosylation I sec Och1p complex | 2 GDP-alpha-D-mannose[Golgi] + KLMA 10063 M8[Golgi] → 2 GDP[Golgi] + KLMA 10063 M8 GNG G1[Golgi] | Golgi | - | - | -
KLMA 10063 M8 GLNG Golgi N linked glycosylation II sec MPOLI complex | 2 GDP-alpha-D-mannose[Golgi] + KLMA 10063 M8 GNG G1[Golgi] → 2 GDP[Golgi] + KLMA 10063 M8 GNG G2[Golgi] | Golgi | - | - | -
KLMA 10063 M8 GLNG Golgi N linked glycosylation III sec MPoLII complex | 15.6 GDP-alpha-D-mannose[Golgi] + KLMA 10063 M8 GNG G2[Golgi] → 15.6 GDP[Golgi] + KLMA 10063 M8 GNG G3[Golgi] | Golgi | - | - | -
KLMA 10063 M8 GLNG Golgi N linked glycosylation II sec Mnn1p Mnn2p Mnn5p complex | 2 GDP-alpha-D-mannose[Golgi] + KLMA 10063 M8 GNG G3[Golgi] → 2 GDP[Golgi] + KLMA 10063 M8 GNG G4[Golgi] | Golgi | - | - | -
KLMA_10063_M8_GNG_G4 Mature | KLMA 10063 M8 GNG G4[Golgi] → KLMA 10063 M8 GNG G4 mature[Golgi] | Golgi | - | - | -
KLMA_10085 folding into n | KLMA 10085 peptide → KLMA 10085 folding | nucleus | - | - | -
KLMA_10085 Misfolding | KLMA 10085 folding → KLMA 10085 misfolding | nucleus | - | - | -
KLMA_10085 Misfolding | KLMA 10085 misfolding → KLMA 10085 subunit | nucleus | - | - | -
KLMA_10209 folding into n | KLMA 10209 peptide → KLMA 10209 folding | nucleus | - | - | -
KLMA_10209 Misfolding | KLMA 10209 folding → KLMA 10209 misfolding | nucleus | - | - | -
KLMA_10209 Misfolding | KLMA 10209 misfolding → KLMA 10209 subunit | nucleus | - | - | -
KLMA_10262 folding into n | KLMA 10262 peptide → KLMA 10262 folding | nucleus | - | - | -
KLMA_10262 Misfolding | KLMA 10262 folding → KLMA 10262 misfolding | nucleus | - | - | -
KLMA_10262 Misfolding | KLMA 10262 misfolding → KLMA 10262 subunit | nucleus | - | - | -
KLMA_10302 folding into n | KLMA 10302 peptide → KLMA 10302 folding | nucleus | - | - | -
KLMA_10302 Misfolding | KLMA 10302 folding → KLMA 10302 misfolding | nucleus | - | - | -
KLMA_10302 Misfolding | KLMA 10302 misfolding → KLMA 10302 subunit | nucleus | - | - | -
KLMA_10334 folding into n | KLMA 10334 peptide → KLMA 10334 folding | nucleus | - | - | -
KLMA_10334 Misfolding | KLMA 10334 folding → KLMA 10334 misfolding | nucleus | - | - | -
KLMA_10334 Misfolding | KLMA 10334 misfolding → KLMA 10334 subunit | nucleus | - | - | -
KLMA_10349 folding into n | KLMA 10349 peptide → KLMA 10349 folding | nucleus | - | - | -
KLMA_10349 Misfolding | KLMA 10349 folding → KLMA 10349 misfolding | nucleus | - | - | -
KLMA_10349 Misfolding | KLMA 10349 misfolding → KLMA 10349 subunit | nucleus | - | - | -
KLMA_10388 folding into n | KLMA 10388 peptide → KLMA 10388 folding | nucleus | - | - | -
KLMA_10388 Misfolding | KLMA 10388 folding → KLMA 10388 misfolding | nucleus | - | - | -
KLMA_10388 Misfolding | KLMA 10388 misfolding → KLMA 10388 subunit | nucleus | - | - | -
KLMA_10405 folding into n | KLMA 10405 peptide → KLMA 10405 folding | nucleus | - | - | -
KLMA_10405 Misfolding | KLMA 10405 folding → KLMA 10405 misfolding | nucleus | - | - | -
KLMA_10405 Misfolding | KLMA 10405 misfolding → KLMA 10405 subunit | nucleus | - | - | -
KLMA_10418 folding into n | KLMA 10418 peptide → KLMA 10418 folding | nucleus | - | - | -
KLMA_10418 Misfolding | KLMA 10418 folding → KLMA 10418 misfolding | nucleus | - | - | -
KLMA_10418 Misfolding | KLMA 10418 misfolding → KLMA 10418 subunit | nucleus | - | - | -
KLMA_10484 folding into n | KLMA 10484 peptide → KLMA 10484 folding | nucleus | - | - | -
KLMA_10484 Misfolding | KLMA 10484 folding → KLMA 10484 misfolding | nucleus | - | - | -
KLMA_10484 Misfolding | KLMA 10484 misfolding → KLMA 10484 subunit | nucleus | - | - | -
KLMA_10595_ERAD2B | KLMA_10595_misf → KLMA_10595_misf_G1 | endoplasmic reticulum | - | - | -
KLMA_10595_ER no real function3 | KLMA_10595_misf_G1 → KLMA_10595_misf_G2 | endoplasmic reticulum | - | - | -
KLMA_10595_ER no real function4 | KLMA_10595_misf_G2 → KLMA_10595_misf_G3 | endoplasmic reticulum | - | - | -
KLMA 10595 GPImisfoldII | KLMA_10595_misf_G3 → KLMA_10595_misf_G4 | endoplasmic reticulum | - | - | -
KLMA_10595_Survaliancecplx formation of misfoled protein_Yos9p_Hrd3p_Hrd1p_Usa1p_Der1p | KLMA_10595_misf_G4 → KLMA_10595_misf_G5 | endoplasmic reticulum | - | - | -
KLMA 10595 ERAD sec Dsk2p Rad23p Uba1p complex | KLMA 10595 misf G6 → KLMA 10595 misfolding | cytoplasm | - | - | -
KLMA_10595_degradation_misfolding_c | KLMA 10595 misfolding → KLMA 10595 subunit | cytoplasm | - | - | -
r_KLMA_10595_subunit_degradation | 318 ATP + 318 H2O + KLMA 10595 subunit → 318 H+ + 318 ADP + 318 phosphate + 19 L-glycine + 17 L-serine + 17 L-glutamate + 14 L-glutamine + 13 L-aspartate + 19 L-alanine + 13 L-asparagine + 13 L-arginine + 20 L-threonine + 5 L-cysteine + 4 L-methionine + 27 L-leucine + 27 L-valine + 12 L-isoleucine + 2 L-lysine + 8 L-proline + 4 L-histidine + 6 L-phenylalanine + 6 L-tyrosine | cytoplasm | - | - | -
KLMA_10595_cycle_accumulation | KLMA_10595_misf → KLMA_10595_misf2 | endoplasmic reticulum | - | - | -
KLMA_10595 Mature | KLMA_10595[Golgi] → KLMA 10595 mature[Golgi] | Golgi | - | - | -
KLMA_10721 folding into n | KLMA 10721 peptide → KLMA 10721 folding | nucleus | - | - | -
KLMA_10721 Misfolding | KLMA 10721 folding → KLMA 10721 misfolding | nucleus | - | - | -
KLMA_10721 Misfolding | KLMA 10721 misfolding → KLMA 10721 subunit | nucleus | - | - | -
KLMA_10791 folding into n | KLMA 10791 peptide → KLMA 10791 folding | nucleus | - | - | -
KLMA_10791 Misfolding | KLMA 10791 folding → KLMA 10791 misfolding | nucleus | - | - | -
KLMA_10791 Misfolding | KLMA 10791 misfolding → KLMA 10791 subunit | nucleus | - | - | -
KLMA_20051 folding into n | KLMA 20051 peptide → KLMA 20051 folding | nucleus | - | - | -
KLMA_20051 Misfolding | KLMA 20051 folding → KLMA 20051 misfolding | nucleus | - | - | -
KLMA_20051 Misfolding | KLMA 20051 misfolding → KLMA 20051 subunit | nucleus | - | - | -
KLMA_20126 folding into n | KLMA 20126 peptide → KLMA 20126 folding | nucleus | - | - | -
KLMA_20126 Misfolding | KLMA 20126 folding → KLMA 20126 misfolding | nucleus | - | - | -
KLMA_20126 Misfolding | KLMA 20126 misfolding → KLMA 20126 subunit | nucleus | - | - | -
KLMA_20128 folding into n | KLMA 20128 peptide → KLMA 20128 folding | nucleus | - | - | -
KLMA_20128 Misfolding | KLMA 20128 folding → KLMA 20128 misfolding | nucleus | - | - | -
KLMA_20128 Misfolding | KLMA 20128 misfolding → KLMA 20128 subunit | nucleus | - | - | -
KLMA_20139 folding into n | KLMA 20139 peptide → KLMA 20139 folding | nucleus | - | - | -
KLMA_20139 Misfolding | KLMA 20139 folding → KLMA 20139 misfolding | nucleus | - | - | -
KLMA_20139 Misfolding | KLMA 20139 misfolding → KLMA 20139 subunit | nucleus | - | - | -
KLMA_20147 folding into n | KLMA 20147 peptide → KLMA 20147 folding | nucleus | - | - | -
KLMA_20147 Misfolding | KLMA 20147 folding → KLMA 20147 misfolding | nucleus | - | - | -
KLMA_20147 Misfolding | KLMA 20147 misfolding → KLMA 20147 subunit | nucleus | - | - | -
KLMA_20159 folding into n | KLMA 20159 peptide → KLMA 20159 folding | nucleus | - | - | -
KLMA_20159 Misfolding | KLMA 20159 folding → KLMA 20159 misfolding | nucleus | - | - | -
KLMA_20159 Misfolding | KLMA 20159 misfolding → KLMA 20159 subunit | nucleus | - | - | -
KLMA_20173 folding into n | KLMA 20173 peptide → KLMA 20173 folding | nucleus | - | - | -
KLMA_20173 Misfolding | KLMA 20173 folding → KLMA 20173 misfolding | nucleus | - | - | -
KLMA_20173 Misfolding | KLMA 20173 misfolding → KLMA 20173 subunit | nucleus | - | - | -
KLMA_20192 folding into n | KLMA 20192 peptide → KLMA 20192 folding | nucleus | - | - | -
KLMA_20192 Misfolding | KLMA 20192 folding → KLMA 20192 misfolding | nucleus | - | - | -
KLMA_20192 Misfolding | KLMA 20192 misfolding → KLMA 20192 subunit | nucleus | - | - | -
KLMA_20233 folding into n | KLMA 20233 peptide → KLMA 20233 folding | nucleus | - | - | -
KLMA_20233 Misfolding | KLMA 20233 folding → KLMA 20233 misfolding | nucleus | - | - | -
KLMA_20233 Misfolding | KLMA 20233 misfolding → KLMA 20233 subunit | nucleus | - | - | -
KLMA_20302 folding into n | KLMA 20302 peptide → KLMA 20302 folding | nucleus | - | - | -
KLMA_20302 Misfolding | KLMA 20302 folding → KLMA 20302 misfolding | nucleus | - | - | -
KLMA_20302 Misfolding | KLMA 20302 misfolding → KLMA 20302 subunit | nucleus | - | - | -
KLMA_20320 folding into n | KLMA 20320 peptide → KLMA 20320 folding | nucleus | - | - | -
KLMA_20320 Misfolding | KLMA 20320 folding → KLMA 20320 misfolding | nucleus | - | - | -
KLMA_20320 Misfolding | KLMA 20320 misfolding → KLMA 20320 subunit | nucleus | - | - | -
KLMA_20359 folding into n | KLMA 20359 peptide → KLMA 20359 folding | nucleus | - | - | -
KLMA_20359 Misfolding | KLMA 20359 folding → KLMA 20359 misfolding | nucleus | - | - | -
KLMA_20359 Misfolding | KLMA 20359 misfolding → KLMA 20359 subunit | nucleus | - | - | -
KLMA_20373 folding into n | KLMA 20373 peptide → KLMA 20373 folding | nucleus | - | - | -
KLMA_20373 Misfolding | KLMA 20373 folding → KLMA 20373 misfolding | nucleus | - | - | -
KLMA_20373 Misfolding | KLMA 20373 misfolding → KLMA 20373 subunit | nucleus | - | - | -
KLMA_20398 folding into n | KLMA 20398 peptide → KLMA 20398 folding | nucleus | - | - | -
KLMA_20398 Misfolding | KLMA 20398 folding → KLMA 20398 misfolding | nucleus | - | - | -
KLMA_20398 Misfolding | KLMA 20398 misfolding → KLMA 20398 subunit | nucleus | - | - | -
KLMA_20411 folding into n | KLMA 20411 peptide → KLMA 20411 folding | nucleus | - | - | -
KLMA_20411 Misfolding | KLMA 20411 folding → KLMA 20411 misfolding | nucleus | - | - | -
KLMA_20411 Misfolding | KLMA 20411 misfolding → KLMA 20411 subunit | nucleus | - | - | -
KLMA_20437 folding into n | KLMA 20437 peptide → KLMA 20437 folding | nucleus | - | - | -
KLMA_20437 Misfolding | KLMA 20437 folding → KLMA 20437 misfolding | nucleus | - | - | -
KLMA_20437 Misfolding | KLMA 20437 misfolding → KLMA 20437 subunit | nucleus | - | - | -
KLMA_20443 folding into n | KLMA 20443 peptide → KLMA 20443 folding | nucleus | - | - | -
KLMA_20443 Misfolding | KLMA 20443 folding → KLMA 20443 misfolding | nucleus | - | - | -
KLMA_20443 Misfolding | KLMA 20443 misfolding → KLMA 20443 subunit | nucleus | - | - | -
KLMA_20478 folding into n | KLMA 20478 peptide → KLMA 20478 folding | nucleus | - | - | -
KLMA_20478 Misfolding | KLMA 20478 folding → KLMA 20478 misfolding | nucleus | - | - | -
KLMA_20478 Misfolding | KLMA 20478 misfolding → KLMA 20478 subunit | nucleus | - | - | -
KLMA_20508 folding into n | KLMA 20508 peptide → KLMA 20508 folding | nucleus | - | - | -
KLMA_20508 Misfolding | KLMA 20508 folding → KLMA 20508 misfolding | nucleus | - | - | -
KLMA_20508 Misfolding | KLMA 20508 misfolding → KLMA 20508 subunit | nucleus | - | - | -
KLMA_20630 folding into n | KLMA 20630 peptide → KLMA 20630 folding | nucleus | - | - | -
KLMA_20630 Misfolding | KLMA 20630 folding → KLMA 20630 misfolding | nucleus | - | - | -
KLMA_20630 Misfolding | KLMA 20630 misfolding → KLMA 20630 subunit | nucleus | - | - | -
KLMA_20662 folding into n | KLMA 20662 peptide → KLMA 20662 folding | nucleus | - | - | -
KLMA_20662 Misfolding | KLMA 20662 folding → KLMA 20662 misfolding | nucleus | - | - | -
KLMA_20662 Misfolding | KLMA 20662 misfolding → KLMA 20662 subunit | nucleus | - | - | -
KLMA_20682 folding into n | KLMA 20682 peptide → KLMA 20682 folding | nucleus | - | - | -
KLMA_20682 Misfolding | KLMA 20682 folding → KLMA 20682 misfolding | nucleus | - | - | -
KLMA_20682 Misfolding | KLMA 20682 misfolding → KLMA 20682 subunit | nucleus | - | - | -
KLMA_20683 folding into n | KLMA 20683 peptide → KLMA 20683 folding | nucleus | - | - | -
KLMA_20683 Misfolding | KLMA 20683 folding → KLMA 20683 misfolding | nucleus | - | - | -
KLMA_20683 Misfolding | KLMA 20683 misfolding → KLMA 20683 subunit | nucleus | - | - | -
KLMA_20693 folding into n | KLMA 20693 peptide → KLMA 20693 folding | nucleus | - | - | -
KLMA_20693 Misfolding | KLMA 20693 folding → KLMA 20693 misfolding | nucleus | - | - | -
KLMA_20693 Misfolding | KLMA 20693 misfolding → KLMA 20693 subunit | nucleus | - | - | -
KLMA_20738 folding into n | KLMA 20738 peptide → KLMA 20738 folding | nucleus | - | - | -
KLMA_20738 Misfolding | KLMA 20738 folding → KLMA 20738 misfolding | nucleus | - | - | -
KLMA_20738 Misfolding | KLMA 20738 misfolding → KLMA 20738 subunit | nucleus | - | - | -
KLMA_20739 folding into n | KLMA 20739 peptide → KLMA 20739 folding | nucleus | - | - | -
KLMA_20739 Misfolding | KLMA 20739 folding → KLMA 20739 misfolding | nucleus | - | - | -
KLMA_20739 Misfolding | KLMA 20739 misfolding → KLMA 20739 subunit | nucleus | - | - | -
KLMA_30083 folding into n | KLMA 30083 peptide → KLMA 30083 folding | nucleus | - | - | -
KLMA_30083 Misfolding | KLMA 30083 folding → KLMA 30083 misfolding | nucleus | - | - | -
KLMA_30083 Misfolding | KLMA 30083 misfolding → KLMA 30083 subunit | nucleus | - | - | -
KLMA 30116 GPI G6 M9 ERAD2B | KLMA_30116_GPI_G6_M9_misf → KLMA_30116_GPI_G6_M9_misf_G1 | endoplasmic reticulum | - | - | -
KLMA_30116_GPI_G6_M9_Survaliancecplx formation of misfoled protein_Yos9p_Hrd3p_Hrd1p_Usa1p_Der1p | KLMA_30116_GPI_G6_M9_misf_G4 → KLMA_30116_GPI_G6_M9_misf_G5 | endoplasmic reticulum | - | - | -
KLMA_30116_degradation_misfolding_c | KLMA 30116 misfolding → KLMA 30116 subunit | cytoplasm | - | - | -
r_KLMA_30116_subunit_degradation | 257 ATP + 257 H2O + KLMA 30116 subunit → 257 H+ + 257 ADP + 257 phosphate + 15 L-glycine + 21 L-serine + 7 L-glutamate + 4 L-glutamine + 12 L-aspartate + 15 L-alanine + 10 L-asparagine + 10 L-arginine + 14 L-threonine + 3 L-cysteine + 6 L-tryptophan + 4 L-methionine + 18 L-leucine + 22 L-valine + 10 L-isoleucine + 9 L-lysine + 4 L-proline + 5 L-histidine + 7 L-phenylalanine + 3 L-tyrosine | cytoplasm | - | - | -
KLMA 30116 GPI G6 M9 cycle accumulation | KLMA_30116_GPI_G6_M9_misf → KLMA_30116_GPI_G6_M9_misf2 | endoplasmic reticulum | - | - | -
KLMA 30116 GPI G6 M8 GLNG Golgi N linked glycosylation I sec Och1p complex | GDP-alpha-D-mannose[Golgi] + KLMA 30116 GPI G6 M8[Golgi] → GDP[Golgi] + KLMA 30116 GPI G6 M8 GNG G1[Golgi] | Golgi | - | - | -
KLMA 30116 GPI G6 M8 GLNG Golgi N linked glycosylation II sec MPOLI complex | GDP-alpha-D-mannose[Golgi] + KLMA 30116 GPI G6 M8 GNG G1[Golgi] → GDP[Golgi] + KLMA 30116 GPI G6 M8 GNG G2[Golgi] | Golgi | - | - | -
KLMA 30116 GPI G6 M8 GLNG Golgi N linked glycosylation III sec MPoLII complex | 7.8 GDP-alpha-D-mannose[Golgi] + KLMA 30116 GPI G6 M8 GNG G2[Golgi] → 7.8 GDP[Golgi] + KLMA 30116 GPI G6 M8 GNG G3[Golgi] | Golgi | - | - | -
KLMA 30116 GPI G6 M8 GLNG Golgi N linked glycosylation II sec Mnn1p Mnn2p Mnn5p complex | GDP-alpha-D-mannose[Golgi] + KLMA 30116 GPI G6 M8 GNG G3[Golgi] → GDP[Golgi] + KLMA 30116 GPI G6 M8 GNG G4[Golgi] | Golgi | - | - | -
KLMA_30116_GPI_G6_M8_GNG_G4 Mature | KLMA 30116 GPI G6 M8 GNG G4[Golgi] → KLMA 30116 GPI G6 M8 GNG G4 mature[Golgi] | Golgi | - | - | -
KLMA_30128 folding into n | KLMA 30128 peptide → KLMA 30128 folding | nucleus | - | - | -
KLMA_30128 Misfolding | KLMA 30128 folding → KLMA 30128 misfolding | nucleus | - | - | -
KLMA_30128 Misfolding | KLMA 30128 misfolding → KLMA 30128 subunit | nucleus | - | - | -
KLMA_30190 folding into n | KLMA 30190 peptide → KLMA 30190 folding | nucleus | - | - | -
KLMA_30190 Misfolding | KLMA 30190 folding → KLMA 30190 misfolding | nucleus | - | - | -
KLMA_30190 Misfolding | KLMA 30190 misfolding → KLMA 30190 subunit | nucleus | - | - | -
KLMA_30222 folding into n | KLMA 30222 peptide → KLMA 30222 folding | nucleus | - | - | -
KLMA_30222 Misfolding | KLMA 30222 folding → KLMA 30222 misfolding | nucleus | - | - | -
KLMA_30222 Misfolding | KLMA 30222 misfolding → KLMA 30222 subunit | nucleus | - | - | -
KLMA_30229 folding into n | KLMA 30229 peptide → KLMA 30229 folding | nucleus | - | - | -
KLMA_30229 Misfolding | KLMA 30229 folding → KLMA 30229 misfolding | nucleus | - | - | -
KLMA_30229 Misfolding | KLMA 30229 misfolding → KLMA 30229 subunit | nucleus | - | - | -
KLMA_30307 folding into n | KLMA 30307 peptide → KLMA 30307 folding | nucleus | - | - | -
KLMA_30307 Misfolding | KLMA 30307 folding → KLMA 30307 misfolding | nucleus | - | - | -
KLMA_30307 Misfolding | KLMA 30307 misfolding → KLMA 30307 subunit | nucleus | - | - | -
KLMA_30382 folding into n | KLMA 30382 peptide → KLMA 30382 folding | nucleus | - | - | -
KLMA_30382 Misfolding | KLMA 30382 folding → KLMA 30382 misfolding | nucleus | - | - | -
KLMA_30382 Misfolding | KLMA 30382 misfolding → KLMA 30382 subunit | nucleus | - | - | -
KLMA_30393 folding into n | KLMA 30393 peptide → KLMA 30393 folding | nucleus | - | - | -
KLMA_30393 Misfolding | KLMA 30393 folding → KLMA 30393 misfolding | nucleus | - | - | -
KLMA_30393 Misfolding | KLMA 30393 misfolding → KLMA 30393 subunit | nucleus | - | - | -
KLMA_30479 folding into n | KLMA 30479 peptide → KLMA 30479 folding | nucleus | - | - | -
KLMA_30479 Misfolding | KLMA 30479 folding → KLMA 30479 misfolding | nucleus | - | - | -
KLMA_30479 Misfolding | KLMA 30479 misfolding → KLMA 30479 subunit | nucleus | - | - | -
KLMA_30507 folding into n | KLMA 30507 peptide → KLMA 30507 folding | nucleus | - | - | -
KLMA_30507 Misfolding | KLMA 30507 folding → KLMA 30507 misfolding | nucleus | - | - | -
KLMA_30507 Misfolding | KLMA 30507 misfolding → KLMA 30507 subunit | nucleus | - | - | -
KLMA_30511 folding into n | KLMA 30511 peptide → KLMA 30511 folding | nucleus | - | - | -
KLMA_30511 Misfolding | KLMA 30511 folding → KLMA 30511 misfolding | nucleus | - | - | -
KLMA_30511 Misfolding | KLMA 30511 misfolding → KLMA 30511 subunit | nucleus | - | - | -
KLMA_30548 folding into n | KLMA 30548 peptide → KLMA 30548 folding | nucleus | - | - | -
KLMA_30548 Misfolding | KLMA 30548 folding → KLMA 30548 misfolding | nucleus | - | - | -
KLMA_30548 Misfolding | KLMA 30548 misfolding → KLMA 30548 subunit | nucleus | - | - | -
KLMA_30549 folding into n | KLMA 30549 peptide → KLMA 30549 folding | nucleus | - | - | -
KLMA_30549 Misfolding | KLMA 30549 folding → KLMA 30549 misfolding | nucleus | - | - | -
KLMA_30549 Misfolding | KLMA 30549 misfolding → KLMA 30549 subunit | nucleus | - | - | -
KLMA_30656 folding into n | KLMA 30656 peptide → KLMA 30656 folding | nucleus | - | - | -
KLMA_30656 Misfolding | KLMA 30656 folding → KLMA 30656 misfolding | nucleus | - | - | -
KLMA_30656 Misfolding | KLMA 30656 misfolding → KLMA 30656 subunit | nucleus | - | - | -
KLMA_40011 folding into n | KLMA 40011 peptide → KLMA 40011 folding | nucleus | - | - | -
KLMA_40011 Misfolding | KLMA 40011 folding → KLMA 40011 misfolding | nucleus | - | - | -
KLMA_40011 Misfolding | KLMA 40011 misfolding → KLMA 40011 subunit | nucleus | - | - | -
KLMA_40012 folding into n | KLMA 40012 peptide → KLMA 40012 folding | nucleus | - | - | -
KLMA_40012 Misfolding | KLMA 40012 folding → KLMA 40012 misfolding | nucleus | - | - | -
KLMA_40012 Misfolding | KLMA 40012 misfolding → KLMA 40012 subunit | nucleus | - | - | -
KLMA_40072 folding into n | KLMA 40072 peptide → KLMA 40072 folding | nucleus | - | - | -
KLMA_40072 Misfolding | KLMA 40072 folding → KLMA 40072 misfolding | nucleus | - | - | -
KLMA_40072 Misfolding | KLMA 40072 misfolding → KLMA 40072 subunit | nucleus | - | - | -
KLMA_40168 folding into n | KLMA 40168 peptide → KLMA 40168 folding | nucleus | - | - | -
KLMA_40168 Misfolding | KLMA 40168 folding → KLMA 40168 misfolding | nucleus | - | - | -
KLMA_40168 Misfolding | KLMA 40168 misfolding → KLMA 40168 subunit | nucleus | - | - | -
KLMA_40228 folding into n | KLMA 40228 peptide → KLMA 40228 folding | nucleus | - | - | -
KLMA_40228 Misfolding | KLMA 40228 folding → KLMA 40228 misfolding | nucleus | - | - | -
KLMA_40228 Misfolding | KLMA 40228 misfolding → KLMA 40228 subunit | nucleus | - | - | -
KLMA_40243 folding into n | KLMA 40243 peptide → KLMA 40243 folding | nucleus | - | - | -
KLMA_40243 Misfolding | KLMA 40243 folding → KLMA 40243 misfolding | nucleus | - | - | -
KLMA_40243 Misfolding | KLMA 40243 misfolding → KLMA 40243 subunit | nucleus | - | - | -
KLMA_40251 folding into n | KLMA 40251 peptide → KLMA 40251 folding | nucleus | - | - | -
KLMA_40251 Misfolding | KLMA 40251 folding → KLMA 40251 misfolding | nucleus | - | - | -
KLMA_40251 Misfolding | KLMA 40251 misfolding → KLMA 40251 subunit | nucleus | - | - | -
KLMA_40302 folding into n | KLMA 40302 peptide → KLMA 40302 folding | nucleus | - | - | -
KLMA_40302 Misfolding | KLMA 40302 folding → KLMA 40302 misfolding | nucleus | - | - | -
KLMA_40302 Misfolding | KLMA 40302 misfolding → KLMA 40302 subunit | nucleus | - | - | -
KLMA_40328 folding into n | KLMA 40328 peptide → KLMA 40328 folding | nucleus | - | - | -
KLMA_40328 Misfolding | KLMA 40328 folding → KLMA 40328 misfolding | nucleus | - | - | -
KLMA_40328 Misfolding | KLMA 40328 misfolding → KLMA 40328 subunit | nucleus | - | - | -
KLMA_40369 folding into n | KLMA 40369 peptide → KLMA 40369 folding | nucleus | - | - | -
KLMA_40369 Misfolding | KLMA 40369 folding → KLMA 40369 misfolding | nucleus | - | - | -
KLMA_40369 Misfolding | KLMA 40369 misfolding → KLMA 40369 subunit | nucleus | - | - | -
KLMA_40375 folding into n | KLMA 40375 peptide → KLMA 40375 folding | nucleus | - | - | -
KLMA_40375 Misfolding | KLMA 40375 folding → KLMA 40375 misfolding | nucleus | - | - | -
KLMA_40375 Misfolding | KLMA 40375 misfolding → KLMA 40375 subunit | nucleus | - | - | -
KLMA_40422 folding into n | KLMA 40422 peptide → KLMA 40422 folding | nucleus | - | - | -
KLMA_40422 Misfolding | KLMA 40422 folding → KLMA 40422 misfolding | nucleus | - | - | -
KLMA_40422 Misfolding | KLMA 40422 misfolding → KLMA 40422 subunit | nucleus | - | - | -
KLMA_40430 folding into n | KLMA 40430 peptide → KLMA 40430 folding | nucleus | - | - | -
KLMA_40430 Misfolding | KLMA 40430 folding → KLMA 40430 misfolding | nucleus | - | - | -
KLMA_40430 Misfolding | KLMA 40430 misfolding → KLMA 40430 subunit | nucleus | - | - | -
KLMA_40431 folding into n | KLMA 40431 peptide → KLMA 40431 folding | nucleus | - | - | -
KLMA_40431 Misfolding | KLMA 40431 folding → KLMA 40431 misfolding | nucleus | - | - | -
KLMA_40431 Misfolding | KLMA 40431 misfolding → KLMA 40431 subunit | nucleus | - | - | -
KLMA_40435 folding into n | KLMA 40435 peptide → KLMA 40435 folding | nucleus | - | - | -
KLMA_40435 Misfolding | KLMA 40435 folding → KLMA 40435 misfolding | nucleus | - | - | -
KLMA_40435 Misfolding | KLMA 40435 misfolding → KLMA 40435 subunit | nucleus | - | - | -
KLMA_40500 folding into n | KLMA 40500 peptide → KLMA 40500 folding | nucleus | - | - | -
KLMA_40500 Misfolding | KLMA 40500 folding → KLMA 40500 misfolding | nucleus | - | - | -
KLMA_40500 Misfolding | KLMA 40500 misfolding → KLMA 40500 subunit | nucleus | - | - | -
KLMA_40503 folding into n | KLMA 40503 peptide → KLMA 40503 folding | nucleus | - | - | -
KLMA_40503 Misfolding | KLMA 40503 folding → KLMA 40503 misfolding | nucleus | - | - | -
KLMA_40503 Misfolding | KLMA 40503 misfolding → KLMA 40503 subunit | nucleus | - | - | -
KLMA 40522 OG M1 M9 ERAD2B | KLMA_40522_OG_M1_M9_misf → KLMA_40522_OG_M1_M9_misf_G1 | endoplasmic reticulum | - | - | -
KLMA 40522 OG M1 M9 GPImisfoldII | KLMA_40522_OG_M1_M9_misf_G3 → KLMA_40522_OG_M1_M9_misf_G4 | endoplasmic reticulum | - | - | -
KLMA_40522_OG_M1_M9_Survaliancecplx formation of misfoled protein_Yos9p_Hrd3p_Hrd1p_Usa1p_Der1p | KLMA_40522_OG_M1_M9_misf_G4 → KLMA_40522_OG_M1_M9_misf_G5 | endoplasmic reticulum | - | - | -
KLMA_40522_degradation_misfolding_c | KLMA 40522 misfolding → KLMA 40522 subunit | cytoplasm | - | - | -
r_KLMA_40522_subunit_degradation | 1196 ATP + 1196 H2O + KLMA 40522 subunit → 1196 H+ + 1196 ADP + 1196 phosphate + 70 L-glycine + 88 L-serine + 45 L-glutamate + 29 L-glutamine + 58 L-aspartate + 57 L-alanine + 59 L-asparagine + 43 L-arginine + 58 L-threonine + 8 L-cysteine + 10 L-tryptophan + 10 L-methionine + 83 L-leucine + 61 L-valine + 61 L-isoleucine + 63 L-lysine + 26 L-proline + 21 L-histidine + 49 L-phenylalanine + 22 L-tyrosine | cytoplasm | - | - | -
KLMA 40522 OG M1 M9 cycle accumulation | KLMA_40522_OG_M1_M9_misf → KLMA_40522_OG_M1_M9_misf2 | endoplasmic reticulum | - | - | -
KLMA 40522 OG M1 M8 GLNG Golgi N linked glycosylation I sec Och1p complex | 2 GDP-alpha-D-mannose[Golgi] + KLMA 40522 OG M1 M8[Golgi] → 2 GDP[Golgi] + KLMA 40522 OG M1 M8 GNG G1[Golgi] | Golgi | - | - | -
KLMA 40522 OG M1 M8 GLNG Golgi N linked glycosylation II sec MPOLI complex | 2 GDP-alpha-D-mannose[Golgi] + KLMA 40522 OG M1 M8 GNG G1[Golgi] → 2 GDP[Golgi] + KLMA 40522 OG M1 M8 GNG G2[Golgi] | Golgi | - | - | -
KLMA 40522 OG M1 M8 GLNG Golgi N linked glycosylation III sec MPoLII complex | 15.6 GDP-alpha-D-mannose[Golgi] + KLMA 40522 OG M1 M8 GNG G2[Golgi] → 15.6 GDP[Golgi] + KLMA 40522 OG M1 M8 GNG G3[Golgi] | Golgi | - | - | -
KLMA 40522 OG M1 M8 GLNG Golgi N linked glycosylation II sec Mnn1p Mnn2p Mnn5p complex | 2 GDP-alpha-D-mannose[Golgi] + KLMA 40522 OG M1 M8 GNG G3[Golgi] → 2 GDP[Golgi] + KLMA 40522 OG M1 M8 GNG G4[Golgi] | Golgi | - | - | -
KLMA 40522 OG M1 M8 GNG G4 GLOG Golgi O linked manosylation I sec Kre2p ktr1p ktr3p complex | 3 GDP-alpha-D-mannose[Golgi] + KLMA 40522 OG M1 M8 GNG G4[Golgi] → 3 GDP[Golgi] + KLMA 40522 OG M1 M8 GNG G4 GOG G1[Golgi] | Golgi | - | - | -
KLMA 40522 OG M1 M8 GNG G4 GLOG Golgi O linked manosylation II sec Mnn1p complex | 2 GDP-alpha-D-mannose[Golgi] + KLMA 40522 OG M1 M8 GNG G4 GOG G1[Golgi] → 2 GDP[Golgi] + KLMA 40522 OG M1 M8 GNG G4 GOG G2[Golgi] | Golgi | - | - | -
KLMA_40522_OG_M1_M8_GNG_G4_GOG_G2 Mature | KLMA 40522 OG M1 M8 GNG G4 GOG G2[Golgi] → KLMA 40522 OG M1 M8 GNG G4 GOG G2 mature[Golgi] | Golgi | - | - | -
KLMA_40546 folding into n | KLMA 40546 peptide → KLMA 40546 folding | nucleus | - | - | -
KLMA_40546 Misfolding | KLMA 40546 folding → KLMA 40546 misfolding | nucleus | - | - | -
KLMA_40546 Misfolding | KLMA 40546 misfolding → KLMA 40546 subunit | nucleus | - | - | -
KLMA_40555 folding into n | KLMA 40555 peptide → KLMA 40555 folding | nucleus | - | - | -
KLMA_40555 Misfolding | KLMA 40555 folding → KLMA 40555 misfolding | nucleus | - | - | -
KLMA_40555 Misfolding | KLMA 40555 misfolding → KLMA 40555 subunit | nucleus | - | - | -
KLMA_40579 folding into n | KLMA 40579 peptide → KLMA 40579 folding | nucleus | - | - | -
KLMA_40579 Misfolding | KLMA 40579 folding → KLMA 40579 misfolding | nucleus | - | - | -
KLMA_40579 Misfolding | KLMA 40579 misfolding → KLMA 40579 subunit | nucleus | - | - | -
KLMA_40607 folding into n | KLMA 40607 peptide → KLMA 40607 folding | nucleus | - | - | -